Path2Models BMID000000140917: Lysine biosynthesis
Organism: Thermococcus onnurineus (strain NA1)
6 reactions and 7 genes.
The model assigns no subsystems; reactions are grouped by the KEGG pathway of their KEGG reaction, so a group may be only a fragment of its pathway. Arrows are two-way because the pipeline did not curate directions.

1. L-Homoserine:NAD+ oxidoreductase (MNXR3044_i), EC 1.1.1.3
   H(+) + NADH(2-) + L-aspartate 4-semialdehyde ⇌ L-homoserine zwitterion + NAD(+)  (intracellular)
   Genes: TON_RS00180 [TON_0036]

2. L-homoserine:NADP+ oxidoreductase (MNXR3045_i), EC 1.1.1.3
   H(+) + L-aspartate 4-semialdehyde + NADPH ⇌ L-homoserine zwitterion + NADP(+)  (intracellular)
   Genes: TON_RS00180 [TON_0036] or MetaCyc_GC7X_37_MONOMER

3. N6-(L-1,3-Dicarboxypropyl)-L-lysine:NADP+ oxidoreductase (MNXR32358_i), EC 1.5.1.10, 1.5.1.9
   H2O + L-saccharopine + NADP(+) ⇌ H(+) + allysine zwitterion + NADPH + L-glutamate  (intracellular)
   Genes: MetaCyc_GC7X_449_MONOMER

4. L-2-aminoadipate:2-oxoglutarate aminotransferase (MNXR30562_i), EC 2.6.1.39
   2-oxoglutarate + L-2-aminoadipate ⇌ 2-oxoadipate(2-) + L-glutamate  (intracellular)
   Genes: TON_RS06550 [TON_1295]

5. L-aspartate-4-semialdehyde hydro-lyase [adding pyruvate and cyclizing; (2S,4S)-4-hydroxy-2,3,4,5-tetrahydrodipicolinate-forming] (MNXR61396_i), EC 4.3.3.-, 4.3.3.7
   pyruvate + L-aspartate 4-semialdehyde ⇌ H(+) + H2O + (4S)-4-hydroxy-2,3,4,5-tetrahydro-(2S)-dipicolinate  (intracellular)
   Genes: TON_RS02625 [TON_0506] or MetaCyc_GC7X_528_MONOMER

6. N-Succinyl-LL-2,6-diaminoheptanedioate amidohydrolase (MNXR4792_i), EC 3.5.1.18
   succinate(2-) + (2S,6S)-2,6-diaminopimelic acid dizwitterion ⇌ N-(3-carboxylatopropionyl)-LL-2,6-diaminopimelate(2-) + H2O  (intracellular)
   Genes: TON_RS09090 [TON_1785]